Fatty acid biosynthesis (even-chain) in Homo sapiens
Subsystem of MCF7model_modified (SysBioChalmers/EnzymeConstrained_humanModels), a genome-scale metabolic model of Homo sapiens. It holds 30 reactions and 6 genes.

- acetyl-[ACP] + malonyl-[ACP] → [ACP] + acetoacetyl-[ACP] + CO2 in the cytosol. HMR_2152 (EC 2.3.1.85, 2.3.1.179), encoded by OXSM or FASN.
- acetoacetyl-[ACP] + H+ + NADPH → (R)-3-hydroxybutanoyl-[ACP] + NADP+ in the cytosol. HMR_2153 (EC 2.3.1.85, 2.3.1.86, 1.1.1.100), encoded by FASN.
- (R)-3-hydroxybutanoyl-[ACP] → but-2-enoyl-[ACP] + H2O in the cytosol. HMR_2154 (EC 2.3.1.85, 4.2.1.59), encoded by FASN.
- but-2-enoyl-[ACP] + H+ + NADPH → butyryl-[ACP] + NADP+ in the cytosol. HMR_2155 (EC 2.1.3.85, 1.3.1.39), encoded by PECR or MECR or FASN.
- butyryl-[ACP] + malonyl-[ACP] → [ACP] + 3-oxohexanoyl-[ACP] + CO2 in the cytosol. HMR_2156 (EC 2.3.1.85, 2.3.1.41, 2.3.1.179), encoded by OXSM or FASN.
- 3-oxohexanoyl-[ACP] + H+ + NADPH → D-3-hydroxyhexanoyl-[ACP] + NADP+ in the cytosol. HMR_2157 (EC 2.3.1.85, 2.3.1.86, 1.1.1.100), encoded by FASN.
- D-3-hydroxyhexanoyl-[ACP] → (2E)-hexenoyl-[ACP] + H2O in the cytosol. HMR_2158 (EC 2.3.1.85, 4.2.1.59), encoded by FASN.
- (2E)-hexenoyl-[ACP] + H+ + NADPH → hexanoyl-[ACP] + NADP+ in the cytosol. HMR_2159 (EC 2.3.1.85, 1.3.1.39), encoded by FASN.
- hexanoyl-[ACP] + malonyl-[ACP] → [ACP] + 3-oxooctanoyl-[ACP] + CO2 in the cytosol. HMR_2160 (EC 2.3.1.85, 2.3.1.41, 2.3.1.179), encoded by OXSM or FASN.
- 3-oxooctanoyl-[ACP] + H+ + NADPH → (R)-3-hydroxyoctanoyl-[ACP] + NADP+ in the cytosol. HMR_2161 (EC 2.3.1.85, 2.3.1.86, 1.1.1.100), encoded by FASN.
- (R)-3-hydroxyoctanoyl-[ACP] → (2E)-octenoyl-[ACP] + H2O in the cytosol. HMR_2162 (EC 2.3.1.85, 4.2.1.59), encoded by FASN.
- (2E)-octenoyl-[ACP] + H+ + NADPH → NADP+ + octanoyl-[ACP] in the cytosol. HMR_2163 (EC 2.3.1.85, 1.3.1.39), encoded by FASN.
- malonyl-[ACP] + octanoyl-[ACP] → [ACP] + 3-oxodecanoyl-[ACP] + CO2 in the cytosol. HMR_2164 (EC 2.3.1.85, 2.3.1.41, 2.3.1.179), encoded by OXSM or FASN.
- 3-oxodecanoyl-[ACP] + H+ + NADPH → (R)-3-hydroxydecanoyl-[ACP] + NADP+ in the cytosol. HMR_2165 (EC 2.3.1.85, 2.3.1.86, 1.1.1.100), encoded by FASN.
- (R)-3-hydroxydecanoyl-[ACP] → (2E)-decenoyl-[ACP] + H2O in the cytosol. HMR_2166 (EC 2.3.1.85, 4.2.1.59), encoded by FASN.
- (2E)-decenoyl-[ACP] + H+ + NADPH → decanoyl-[ACP] + NADP+ in the cytosol. HMR_2167 (EC 2.3.1.85, 1.3.1.39), encoded by FASN.
- decanoyl-[ACP] + malonyl-[ACP] → [ACP] + 3-oxododecanoyl-[ACP] + CO2 in the cytosol. HMR_2168 (EC 2.3.1.85, 2.3.1.41, 2.3.1.179), encoded by OXSM or FASN.
- 3-oxododecanoyl-[ACP] + H+ + NADPH → D-3-hydroxydodecanoyl-[ACP] + NADP+ in the cytosol. HMR_2169 (EC 2.3.1.85, 2.3.1.86, 1.1.1.100), encoded by FASN.
- D-3-hydroxydodecanoyl-[ACP] → (2E)-dodecenoyl-[ACP] + H2O in the cytosol. HMR_2170 (EC 2.3.1.85, 4.2.1.59), encoded by FASN.
- (2E)-dodecenoyl-[ACP] + H+ + NADPH → dodecanoyl-[ACP] + NADP+ in the cytosol. HMR_2171 (EC 2.3.1.85, 1.3.1.39), encoded by FASN.
- dodecanoyl-[ACP] + malonyl-[ACP] → [ACP] + 3-oxotetradecanoyl-[ACP] + CO2 in the cytosol. HMR_2173 (EC 2.3.1.85, 2.3.1.41, 2.3.1.179), encoded by OXSM or FASN.
- 3-oxotetradecanoyl-[ACP] + H+ + NADPH → HMA + NADP+ in the cytosol. HMR_2174 (EC 2.3.1.85, 2.3.1.86, 1.1.1.100), encoded by FASN.
- HMA → (2E)-tetradecenoyl-[ACP] + H2O in the cytosol. HMR_2175 (EC 2.3.1.85, 4.2.1.59), encoded by FASN.
- (2E)-tetradecenoyl-[ACP] + H+ + NADPH → NADP+ + tetradecanoyl-[ACP] in the cytosol. HMR_2176 (EC 2.3.1.85, 1.3.1.39), encoded by FASN.
- malonyl-[ACP] + tetradecanoyl-[ACP] → [ACP] + 3-oxohexadecanoyl-[ACP] + CO2 in the cytosol. HMR_2178 (EC 2.3.1.85, 2.3.1.41, 2.3.1.179), encoded by OXSM or FASN.
- 3-oxohexadecanoyl-[ACP] + H+ + NADPH → (R)-3-hydroxypalmitoyl-[ACP] + NADP+ in the cytosol. HMR_2179 (EC 2.3.1.85, 2.3.1.86, 1.1.1.100), encoded by FASN.
- (R)-3-hydroxypalmitoyl-[ACP] → (2E)-hexadecenoyl-[ACP] + H2O in the cytosol. HMR_2180 (EC 2.3.1.85, 4.2.1.59), encoded by FASN.
- (2E)-hexadecenoyl-[ACP] + H+ + NADPH → hexadecanoyl-[ACP] + NADP+ in the cytosol. HMR_2181 (EC 2.3.1.85, 1.3.1.39), encoded by FASN.
- acetyl-CoA + ATP + H+ + HCO3- → ADP + malonyl-CoA + Pi in the cytosol. HMR_4156 (EC 6.4.1.2), encoded by ACACB or ENSG00000132142.
- acetyl-CoA + ATP + H+ + HCO3- → ADP + malonyl-CoA + Pi in the mitochondria. HMR_4295 (EC 6.4.1.2), encoded by ACACB.

Genes: OXSM, FASN, PECR, MECR, ACACB, ENSG00000132142